One subsystem of Path2Models BMID000000141497, a genome-scale metabolic model of Acidithiobacillus ferrooxidans (strain ATCC 23270 / DSM 14882 / NCIB 8455): 2 reactions and 3 genes.
The model assigns no subsystems; reactions are grouped by the KEGG pathway of their KEGG reaction, so a group may be only a fragment of its pathway. Arrows are two-way because the pipeline did not curate directions.

1. L-Phenylalanine:2-oxoglutarate aminotransferase, EC 2.6.1.1, 2.6.1.24, 2.6.1.42, 2.6.1.5, 2.6.1.57, 2.6.1.58, 2.6.1.60, 2.6.1.7, 2.6.1.9
   2-oxoglutarate + L-phenylalanine ⇌ keto-phenylpyruvate + L-glutamate  (intracellular)
   Genes: hisC [AFE_0898] or hisC [AFE_3042] or AFE_RS09345 [AFE_2022] or MetaCyc_GH3S_2017_MONOMER

2. L-phenylalanine:pyruvate aminotransferase, EC 2.6.1.58
   pyruvate + L-phenylalanine ⇌ keto-phenylpyruvate + L-alanine zwitterion  (intracellular)
   Genes: hisC [AFE_0898] or AFE_RS09345 [AFE_2022] or hisC [AFE_3042]

Genes: hisC, AFE_RS09345, MetaCyc_GH3S_2017_MONOMER

Subsystem: Tropane, piperidine and pyridine alkaloid biosynthesis